One subsystem of MegaModel for ASV04297;seqs=595;samples=13 from 2 members (ModelSEED/MicrobiomeNotebooks), a genome-scale metabolic model of an organism or community that the file does not name: 6 reactions and 9 genes.
The model file names no subsystems; reactions are grouped by the subsystem or pathway that their identifiers have in BiGG, VMH, KEGG or MetaCyc, so a group may be only a fragment of its pathway.

- 2-Oxoglutarate + L-phenylalanine <-> keto-phenylpyruvate + L-glutamate in the cytosol. Phenylalanine Transaminase (EC 2.6.1.1, 2.6.1.42, 2.6.1.5, 2.6.1.57, 2.6.1.58, 2.6.1.9), encoded by FC14_RS09060 and unknown gene.
- 2-Oxoglutarate + L-tyrosine <-> 3-(4-hydroxyphenyl)pyruvate + L-glutamate in the cytosol. Tyrosine Transaminase (EC 2.6.1.1, 2.6.1.5, 2.6.1.57, 2.6.1.9), encoded by FC14_RS03810 or FC14_RS00275 or FC14_RS09070 or FC14_RS08855 or FC14_RS01860 or (FC14_RS09060 and unknown gene).
- 5-O-(1-Carboxyvinyl)-3-phosphoshikimate -> chorismate + hydrogenphosphate in the cytosol. chorismate synthase (EC 4.2.3.5), encoded by AYP72_RS00910.
- Nicotinamide adenine dinucleotide + Prephenate -> 3-(4-hydroxyphenyl)pyruvate + Carbon dioxide + Nicotinamide adenine dinucleotide - reduced in the cytosol. prephenate dehydrogenase (EC 1.3.1.12), encoded by AYP72_RS00925.
- Nicotinamide adenine dinucleotide phosphate + Prephenate -> 3-(4-hydroxyphenyl)pyruvate + Carbon dioxide + Nicotinamide adenine dinucleotide phosphate - reduced in the cytosol. PrephenateNADP+ oxidoreductase(decarboxylating) (EC 1.3.1.13), encoded by AYP72_RS00925.
- Shikimate + ATP -> Shikimate 5-phosphate + ADP + proton in the cytosol. shikimate kinase (EC 2.7.1.71), encoded by AYP72_RS00930.

Genes: FC14_RS09060, FC14_RS03810, FC14_RS00275, FC14_RS09070, FC14_RS08855, FC14_RS01860, AYP72_RS00910, AYP72_RS00925, AYP72_RS00930

Subsystem: Tyrosine, Tryptophan, and Phenylalanine Metabolism